Folate biosynthesis in Arabidopsis thaliana
Subsystem of manualGapfilling (sysbiolux/ISB705MetabolicNetworkModeling), a genome-scale metabolic model of Arabidopsis thaliana. It holds 4 reactions and 2 genes.

reaction | equation | compartment | EC | gene rule | PMID
Dihydrofolate:NAD+ oxidoreductase | Dihydrofolate + NAD+ -> Folate_c + H+_c + NADH | unknownCompartment3 | - | THY-1 | -
5,6,7,8-Tetrahydrofolate:NAD+ oxidoreductase | Folate_c + NADH -> NAD+ + Tetrahydrofolate | unknownCompartment3 | - | THY-1 | -
2-Amino-4-hydroxy-6-hydroxymethyl-7,8-dihydropteridine- | Dihydropteroate + Pyrophosphate_c -> 2-Amino-7,8-dihydro-4-hydroxy-6-(diphosphooxymethyl)pteridine + 4-Aminobenzoate | unknownCompartment3 | - | AT4G30000 | -
2-Amino-4-hydroxy-6-hydroxymethyl-7,8-dihydropteridine:4- | 2-Amino-7,8-dihydro-4-hydroxy-6-(diphosphooxymethyl)pteridine + 4-Aminobenzoate -> Dihydropteroate + Pyrophosphate_c | unknownCompartment3 | - | - | -